De Novo Triacylglycerol Biosynthesis TG(18:1(11Z)/22:2(13Z,16Z)/22:6(4Z,7Z,10Z,13Z,16Z,19Z)) (SMP0021992, PW022867)

Organism: Homo sapiens
Category: Metabolite Pathway / Metabolic

Description
A triglyceride (TG, triacylglycerol, TAG, or triacylglyceride) is an ester derived from glycerol and three fatty acids. Triglycerides are the main constituents of body fat in humans and other animals, as well as vegetable fat. They are also present in the blood to enable the bidirectional transference of adipose fat and blood glucose from the liver, and are a major component of human skin oils. (Wikipedia) De novo biosynthesis of triglycerides is also known as the phosphatidic acid pathway, and it is mainly associated with the liver and adipose tissue. All membrane-localized enzymes are coloured dark green in the image. First, dihydroxyacetone phosphate (or glycerone phosphate) from glycolysis is used by the cytosolic enzyme glycerol-3-phosphate dehydrogenase [NAD(+)] to synthesize sn-glycerol 3-phosphate. Second, the mitochondrial outer membrane enzyme glycerol-3-phosphate acyltransferase esterifies an acyl-group to the sn-1 position of sn-glycerol 3-phosphate to form 1-acyl-sn-glycerol 3-phosphate (lysophosphatidic acid or LPA). The next three steps are localized to the endoplasmic reticulum membrane. The enzyme 1-acyl-sn-glycerol-3-phosphate acyltransferase converts LPA into phosphatidic acid (1,2-diacyl-sn-glycerol 3-phosphate) by esterifying an acyl-group to the sn-2 position of the glycerol backbone. Next, magnesium-dependent phosphatidate phosphatase catalyzes the conversion of phosphatidic acid into diacylglycerol. Last, the enzyme diacylglycerol O-acyltransferase synthesizes triacylglycerol from diacylglycerol and a fatty acyl-CoA.

Reactions and transport
1. NADH + Dihydroxyacetone phosphate + Hydrogen Ion => NAD + Glycerol 3-phosphate; catalyst: Glycerol-3-phosphate dehydrogenase [NAD(+)], cytoplasmic (GPD1)
2. Glycerol 3-phosphate + cis-Vaccenoyl-CoA => Coenzyme A + LPA(18:1(11Z)/0:0); catalyst: Glycerol-3-phosphate acyltransferase 1, mitochondrial (GPAM)
3. Docosadienoyl-CoA + LPA(18:1(11Z)/0:0) => Coenzyme A + PA(18:1(11Z)/22:2(13Z,16Z)); catalyst: 1-acyl-sn-glycerol-3-phosphate acyltransferase alpha (AGPAT1)
4. PA(18:1(11Z)/22:2(13Z,16Z)) + Water => DG(18:1(11Z)/22:2(13Z,16Z)/0:0) + Phosphate; catalyst: Phosphatidate phosphatase LPIN1 (LPIN1)
5. DG(18:1(11Z)/22:2(13Z,16Z)/0:0) + Docosahexaenoyl-CoA => Coenzyme A + TG(18:1(11Z)/22:2(13Z,16Z)/22:6(4Z,7Z,10Z,13Z,16Z,19Z)); catalyst: Diacylglycerol O-acyltransferase 1 (DGAT1)

Linked pathways
Glycolysis via Dihydroxyacetone phosphate

Proteins
Glycerol-3-phosphate acyltransferase 1, mitochondrial (GPAM, Q9HCL2); Glycerol-3-phosphate dehydrogenase [NAD(+)], cytoplasmic (GPD1, P21695); 1-acyl-sn-glycerol-3-phosphate acyltransferase alpha (AGPAT1, Q99943); Diacylglycerol O-acyltransferase 1 (DGAT1, O75907); Phosphatidate phosphatase LPIN1 (LPIN1, Q14693)

Metabolites
Coenzyme A; DG(18:1(11Z)/22:2(13Z,16Z)/0:0); Dihydroxyacetone phosphate; Docosadienoyl-CoA; Docosahexaenoyl-CoA; Glycerol 3-phosphate; Hydrogen Ion; LPA(18:1(11Z)/0:0); NAD; NADH; PA(18:1(11Z)/22:2(13Z,16Z)); Phosphate; TG(18:1(11Z)/22:2(13Z,16Z)/22:6(4Z,7Z,10Z,13Z,16Z,19Z)); Water; cis-Vaccenoyl-CoA

References
PMID 18238778, PMID 21873652, PMID 16214399, PMID 8944226, PMID 24549054, PMID 7772607, PMID 14702039, PMID 17974005